Organism: Saccharomyces cerevisiae S288C
Source: YMDB

Reactions of these enzymes among the pathway's metabolites
1. PA(10:0/14:1(11Z)) + Hydrogen Ion + Cytidine triphosphate => Pyrophosphate + CDP-DG(10:0/14:1(11Z)); enzyme: Phosphatidate cytidylyltransferase (CDS1), Phosphatidate cytidylyltransferase, mitochondrial (TAM41)
2. CDP-DG(10:0/14:1(11Z)) + Glycerol 3-phosphate => PGP(16:0/16:0) + Hydrogen Ion + Cytidine monophosphate; enzyme: CDP-diacylglycerol--glycerol-3-phosphate 3-phosphatidyltransferase (PGS1)
3. PGP(16:0/16:0) + water => phosphate + PG(16:0/16:0); enzyme: Phosphatidylglycerophosphatase GEP4, mitochondrial (GEP4)
4. PG(16:0/16:0) + CDP-DG(14:1(9Z)/30:0) => Cytidine monophosphate + Hydrogen Ion + CL(10:0/14:1(11Z)/14:1(9Z)/30:0); enzyme: Cardiolipin synthase (CRD1)
5. CL(10:0/14:1(11Z)/14:1(9Z)/30:0) => 1-MLCL(0:0/16:0/16:0/16:0); enzyme: Cld1p (N1P9W4)
6. 2-MLCL(16:0/16:0/16:0/0:0) => CL(10:0/14:1(11Z)/14:1(9Z)/30:0); enzyme: Taz1p (N1NWI7)

Proteins
Probable 1-acyl-sn-glycerol-3-phosphate acyltransferase (SLC1, YDL052C, P33333); Glycerol-3-phosphate O-acyltransferase 1 (GPT1, YBL011W, P32784); Glycerol-3-phosphate O-acyltransferase 2 (GPT2, YKR067W, P36148); Lysophospholipid acyltransferase (ALE1, YOR175C, Q08548); CDP-diacylglycerol--glycerol-3-phosphate 3-phosphatidyltransferase (PGS1, YCL004W, P25578); Phosphatidate cytidylyltransferase (CDS1, YBR029C, P38221); Cardiolipin synthase (CRD1, YDL142C, Q07560); Lipase 5 (TGL5, YOR081C, Q12043); Lipase 4 (TGL4, YKR089C, P36165); Phosphatidylglycerophosphatase GEP4, mitochondrial (GEP4, YHR100C, P38812); Taz1p (N1NWI7); Cld1p (N1P9W4); Mitochondrial distribution and morphology protein 35 (MDM35, YKL053C-A, O60200); Mitochondrial distribution and morphology protein 10 (MDM10, YAL010C, P18409); Maintenance of mitochondrial morphology protein 1 (MMM1, YLL006W, P41800); Mitochondrial distribution and morphology protein 34 (MDM34, YGL219C, P53083); Phosphatidate cytidylyltransferase, mitochondrial (TAM41, YGR046W, P53230); Protein UPS1, mitochondrial (UPS1, YLR193C, Q05776); Lysophosphatidic acid:oleoyl-CoA acyltransferase 1 (LOA1, YPR139C, Q06508); Mitochondrial distribution and morphology protein 12 (MDM12, YOL009C, Q92328)

Metabolites
Coenzyme A; Glycerol 3-phosphate; Pyrophosphate; LPA(16:0/0:0); Cytidine triphosphate; Palmityl-CoA; Dihydroxyacetone phosphate; Cytidine monophosphate; NADPH; NADP; hexadec-2-enoyl-CoA; palmitoyl-CoA; hydron; water; phosphate; PA(16:0/16:1(9Z)); CL(10:0/14:1(11Z)/14:1(9Z)/30:0); 1-MLCL(0:0/16:0/16:0/16:0); 2-MLCL(16:0/16:0/16:0/0:0); CDP-DG(10:0/14:1(11Z)); CDP-DG(14:1(9Z)/30:0); PA(10:0/14:1(11Z)); PGP(16:0/16:0); PG(16:0/16:0); Glycerone phosphate

Pathway: Cardiolipin Biosynthesis CL(10:0/14:1(11Z)/14:1(9Z)/30:0) (PW004296)